# Metabolic pathways - Permianibacter aggregans (part 5 of 8)
KEGG pathway pagr01100
Organism: Permianibacter aggregans (Prokaryotes > Bacteria > other Gammaproteobacteria > Permianibacter)
The steps and any description are KEGG's general ones. This genome's genes are matched to them by orthology.

[De novo pyrimidine biosynthesis, glutamine (+ PRPP) => UMP (module M00051, partly present)]
6) Orotidine 5'-phosphate <=> UMP. Orotidine 5'-phosphate <=> UMP + CO2 (R00965, EC 4.1.1.23). Catalysed by orotidine-5'-phosphate decarboxylase: pyrF (E2H98_17245).

[Tryptophan metabolism, tryptophan => kynurenine => 2-aminomuconate (module M00038, partly present)]
1) L-Tryptophan <=> L-Formylkynurenine. Reaction R00678 (E2H98_17865), as in step 1 of module M00912.
2) L-Formylkynurenine <=> L-Kynurenine. Reaction R01959. No gene is listed for this step.
3) L-Kynurenine <=> 3-Hydroxy-L-kynurenine. Reaction R01960 (E2H98_06065), as in step 3 of module M00912.
4) 3-Hydroxy-L-kynurenine <=> 3-Hydroxyanthranilate. Reaction R02668 (kynU), as in step 4 of module M00912.
5) 3-Hydroxyanthranilate <=> 2-Amino-3-carboxymuconate semialdehyde. Reaction R02665 (E2H98_06045), as in step 5 of module M00912.
6) 2-Amino-3-carboxymuconate semialdehyde <=> 2-Aminomuconate semialdehyde. 2-Amino-3-carboxymuconate semialdehyde <=> 2-Aminomuconate semialdehyde + CO2 (R04323, EC 4.1.1.45). Catalysed by aminocarboxymuconate-semialdehyde decarboxylase: E2H98_06050.
7) 2-Aminomuconate semialdehyde <=> 2-Aminomuconate. 2-Aminomuconate semialdehyde + NAD+ + H2O <=> 2-Aminomuconate + H+ + NADH (R03889, EC 1.2.1.32). Catalysed by aminomuconate-semialdehyde/2-hydroxymuconate-6-semialdehyde dehydrogenase: E2H98_06030.

[Thiamine biosynthesis, prokaryotes, AIR (+ DXP/glycine) => TMP/TPP (module M00895, partly present)]
1) Sulfur-carrier protein <=> Adenylyl-[sulfur-carrier protein]. Reaction R07459. No gene is listed for this step.
2) Adenylyl-[sulfur-carrier protein] <=> Thiocarboxy-[sulfur-carrier protein]. Reaction R07461. No gene is listed for this step.
3) New starting compound: Glycine <=> Iminoglycine. Glycine + Oxygen <=> Iminoglycine + Hydrogen peroxide (R07463, EC 1.4.3.19). Catalysed by glycine oxidase: thiO (E2H98_18100).
4) 1-Deoxy-D-xylulose 5-phosphate + Iminoglycine + Thiocarboxy-[sulfur-carrier protein] <=> 2-[(2R,5Z)-2-Carboxy-4-methylthiazol-5(2H)-ylidene]ethyl phosphate. 1-Deoxy-D-xylulose 5-phosphate + Iminoglycine + Thiocarboxy-[sulfur-carrier protein] <=> 2-[(2R,5Z)-2-Carboxy-4-methylthiazol-5(2H)-ylidene]ethyl phosphate + Sulfur-carrier protein + 2 H2O (R10247, EC 2.8.1.10). Catalysed by thiazole synthase: E2H98_12315.
5) 2-[(2R,5Z)-2-Carboxy-4-methylthiazol-5(2H)-ylidene]ethyl phosphate <=> 2-(2-Carboxy-4-methylthiazol-5-yl)ethyl phosphate. Reaction R09977. No gene is listed for this step.
6) New starting compound: Aminoimidazole ribotide <=> 4-Amino-2-methyl-5-(phosphooxymethyl)pyrimidine. Aminoimidazole ribotide + S-Adenosyl-L-methionine <=> 4-Amino-2-methyl-5-(phosphooxymethyl)pyrimidine + 5'-Deoxyadenosine + L-Methionine + Formate + CO (R03472, EC 4.1.99.17). Catalysed by phosphomethylpyrimidine synthase: thiC (E2H98_14455).
7) 4-Amino-2-methyl-5-(phosphooxymethyl)pyrimidine <=> 4-Amino-5-hydroxymethyl-2-methylpyrimidine diphosphate. ATP + 4-Amino-2-methyl-5-(phosphooxymethyl)pyrimidine <=> ADP + 4-Amino-5-hydroxymethyl-2-methylpyrimidine diphosphate (R04509, EC 2.7.4.7). Catalysed by hydroxymethylpyrimidine/phosphomethylpyrimidine kinase: E2H98_05985.
8) 4-Amino-5-hydroxymethyl-2-methylpyrimidine diphosphate + 2-(2-Carboxy-4-methylthiazol-5-yl)ethyl phosphate <=> Thiamin monophosphate. 4-Amino-5-hydroxymethyl-2-methylpyrimidine diphosphate + 2-(2-Carboxy-4-methylthiazol-5-yl)ethyl phosphate <=> Thiamin monophosphate + Diphosphate + CO2 (R10712, EC 2.5.1.3). Catalysed by thiamine-phosphate pyrophosphorylase: E2H98_06000.
9) Thiamin monophosphate <=> Thiamin diphosphate. ATP + Thiamin monophosphate <=> ADP + Thiamin diphosphate (R00617, EC 2.7.4.16). Catalysed by thiamine-monophosphate kinase: thiL (E2H98_05285).

[Formaldehyde assimilation, serine pathway (module M00346, partly present)]
1) Glycine <=> L-Serine. 5,10-Methylenetetrahydrofolate + Glycine + H2O <=> Tetrahydrofolate + L-Serine (R00945, EC 2.1.2.1). Catalysed by glycine hydroxymethyltransferase: E2H98_05330.
2) L-Serine <=> Hydroxypyruvate. Reaction R00588. No gene is listed for this step.
3) Hydroxypyruvate <=> D-Glycerate. D-Glycerate + NAD+ <=> Hydroxypyruvate + NADH + H+ (R01388, EC 1.1.1.29, 1.1.1.81). Catalysed by glycerate dehydrogenase: E2H98_09945; glyoxylate/hydroxypyruvate reductase: E2H98_17150.
4) D-Glycerate <=> 2-Phospho-D-glycerate. D-Glycerate + ATP <=> 2-Phospho-D-glycerate + ADP (R08572, EC 2.7.1.165). Catalysed by glycerate 2-kinase: E2H98_16295.
5) 2-Phospho-D-glycerate <=> Phosphoenolpyruvate. Reaction R00658 (E2H98_03740), as in step 9 of module M00001.
6) Phosphoenolpyruvate <=> Oxaloacetate. Reaction R00345. No gene is listed for this step.
7) Oxaloacetate <=> (S)-Malate. Reaction R00342 (E2H98_06945), as in step 10 of module M00009.
8) (S)-Malate <=> L-Malyl-CoA. Reaction R01256. No gene is listed for this step.
9) L-Malyl-CoA <=> Glyoxylate. Reaction R00473. No gene is listed for this step.
10) Glyoxylate <=> Glycine. Reaction R00588. No gene is listed for this step.

[Tyrosine degradation, tyrosine => homogentisate (module M00044, partly present)]
1) L-Tyrosine <=> 3-(4-Hydroxyphenyl)pyruvate. L-Tyrosine + 2-Oxoglutarate <=> 3-(4-Hydroxyphenyl)pyruvate + L-Glutamate (R00734, EC 2.6.1.1, 2.6.1.9). Catalysed by aspartate aminotransferase: E2H98_17390; aspartate aminotransferase: E2H98_00500; histidinol-phosphate aminotransferase: E2H98_16655, E2H98_17215.
2) 3-(4-Hydroxyphenyl)pyruvate <=> Homogentisate. 3-(4-Hydroxyphenyl)pyruvate + Oxygen <=> Homogentisate + CO2 (R02521, EC 1.13.11.27). Catalysed by 4-hydroxyphenylpyruvate dioxygenase: hppD (E2H98_07175).
3) Homogentisate <=> 4-Maleylacetoacetate. Homogentisate + Oxygen <=> 4-Maleylacetoacetate (R02519, EC 1.13.11.5). Catalysed by homogentisate 1,2-dioxygenase: E2H98_04270.
4) 4-Maleylacetoacetate <=> 4-Fumarylacetoacetate (R03181, EC 5.2.1.2). Catalysed by maleylacetoacetate isomerase: maiA (E2H98_04255).
5) 4-Fumarylacetoacetate <=> Acetoacetate + Fumarate. Acetoacetate + Fumarate <=> 4-Fumarylacetoacetate + H2O (R01364, EC 3.7.1.2). Catalysed by fumarylacetoacetate (FAA) hydrolase: E2H98_04260.

[Denitrification, nitrate => nitrogen (module M00529, partly present)]
1) Nitrate <=> Nitrite. Reaction R00798 (E2H98_15095, narH, E2H98_05580, narI, napA, E2H98_15220), as in step 1 of module M00531.
  Alternative to step 1: Nitrate <=> Nitrite. 2 Ferrocytochrome + Nitrate <=> 2 Ferricytochrome + Nitrite + H2O (R03071, EC 1.9.6.1). Catalysed by nitrate reductase (cytochrome): napA.
2) Nitrite <=> Nitric oxide. Nitric oxide + H2O + Ferricytochrome c <=> Nitrite + Ferrocytochrome c + H+ (R00783, EC 1.7.2.1). Catalysed by nitrite reductase (NO-forming) / hydroxylamine reductase: E2H98_08950. Alternatively: Nitric oxide + H2O + Oxidized azurin <=> Nitrite + Reduced azurin + H+ (R00785, EC 1.7.2.1). Catalysed by nitrite reductase (NO-forming) / hydroxylamine reductase: E2H98_08950.
3) Nitric oxide <=> Nitrous oxide. 2 Nitric oxide + 2 Ferrocytochrome c + 2 H+ <=> Nitrous oxide + 2 Ferricytochrome c + H2O (R00294, EC 1.7.2.5). Catalysed by nitric oxide reductase subunit B: E2H98_13945.
4) Nitrous oxide <=> Nitrogen. Reaction R02804. No gene is listed for this step.

[Ornithine biosynthesis, glutamate => ornithine (module M00028, partly present)]
1) L-Glutamate <=> N-Acetyl-L-glutamate. Acetyl-CoA + L-Glutamate <=> CoA + N-Acetyl-L-glutamate (R00259, EC 2.3.1.1). Catalysed by argininosuccinate lyase / amino-acid N-acetyltransferase: argH; amino-acid N-acetyltransferase: E2H98_05200.
2) N-Acetyl-L-glutamate <=> N-Acetyl-L-glutamate 5-phosphate. ATP + N-Acetyl-L-glutamate <=> ADP + N-Acetyl-L-glutamate 5-phosphate (R02649, EC 2.7.2.8). Catalysed by acetylglutamate kinase: argB (E2H98_01945).
3) N-Acetyl-L-glutamate 5-phosphate <=> N-Acetyl-L-glutamate 5-semialdehyde. N-Acetyl-L-glutamate 5-semialdehyde + Orthophosphate + NADP+ <=> N-Acetyl-L-glutamate 5-phosphate + NADPH + H+ (R03443, EC 1.2.1.38). Catalysed by N-acetyl-gamma-glutamyl-phosphate reductase: argC (E2H98_01950).
4) N-Acetyl-L-glutamate 5-semialdehyde <=> N-Acetylornithine. Reaction R02283. No gene is listed for this step.
5) N-Acetylornithine <=> L-Ornithine. N-Acetylornithine + H2O <=> Acetate + L-Ornithine (R00669, EC 3.5.1.16). Catalysed by acetylornithine deacetylase: argE (E2H98_01960).

[Pantothenate biosynthesis, valine/L-aspartate => pantothenate (module M00119, partly present)]
1) L-Valine <=> 3-Methyl-2-oxobutanoic acid. Reaction R01214 (E2H98_06100), as in step 5 of module M00019.
2) 3-Methyl-2-oxobutanoic acid <=> 2-Dehydropantoate. 5,10-Methylenetetrahydrofolate + 3-Methyl-2-oxobutanoic acid + H2O <=> Tetrahydrofolate + 2-Dehydropantoate (R01226, EC 2.1.2.11). Catalysed by 3-methyl-2-oxobutanoate hydroxymethyltransferase: panB (E2H98_13600).
3) 2-Dehydropantoate <=> (R)-Pantoate. (R)-Pantoate + NADP+ <=> 2-Dehydropantoate + NADPH + H+ (R02472, EC 1.1.1.169). Catalysed by 2-dehydropantoate 2-reductase: E2H98_04545.
4) New starting compound: L-Aspartate <=> beta-Alanine. Reaction R00489. No gene is listed for this step.
5) (R)-Pantoate + beta-Alanine <=> Pantothenate. ATP + (R)-Pantoate + beta-Alanine <=> AMP + Diphosphate + Pantothenate (R02473, EC 6.3.2.1). Catalysed by pantoate--beta-alanine ligase: E2H98_13595.

[Arginine succinyltransferase pathway, arginine => glutamate (module M00879, partly present)]
1) L-Arginine <=> N2-Succinyl-L-arginine. Succinyl-CoA + L-Arginine <=> CoA + N2-Succinyl-L-arginine (R00832, EC 2.3.1.109). Catalysed by arginine N-succinyltransferase: astA (E2H98_03835).
2) N2-Succinyl-L-arginine <=> N2-Succinyl-L-ornithine. N2-Succinyl-L-arginine + 2 H2O <=> N2-Succinyl-L-ornithine + CO2 + 2 Ammonia (R04189, EC 3.5.3.23). Catalysed by succinylarginine dihydrolase: astB (E2H98_03845).
3) N2-Succinyl-L-ornithine <=> N-Succinyl-L-glutamate 5-semialdehyde. N2-Succinyl-L-ornithine + 2-Oxoglutarate <=> N-Succinyl-L-glutamate 5-semialdehyde + L-Glutamate (R04217, EC 2.6.1.81). Catalysed by succinylornithine aminotransferase: E2H98_03825.
4) N-Succinyl-L-glutamate 5-semialdehyde <=> N-Succinyl-L-glutamate. N-Succinyl-L-glutamate 5-semialdehyde + NAD+ + H2O <=> N-Succinyl-L-glutamate + NADH + H+ (R05049, EC 1.2.1.71). Catalysed by succinylglutamic semialdehyde dehydrogenase: astD (E2H98_03840).
5) N-Succinyl-L-glutamate <=> L-Glutamate. Reaction R00411. No gene is listed for this step.

[Molybdenum cofactor biosynthesis, GTP => molybdenum cofactor (module M00880, partly present)]
1) GTP <=> (8S)-3',8-Cyclo-7,8-dihydroguanosine 5'-triphosphate. GTP + S-Adenosyl-L-methionine + Reduced acceptor <=> (8S)-3',8-Cyclo-7,8-dihydroguanosine 5'-triphosphate + 5'-Deoxyadenosine + L-Methionine + Acceptor (R09394, EC 4.1.99.22). Catalysed by GTP 3',8-cyclase: moaA (E2H98_15245).
2) (8S)-3',8-Cyclo-7,8-dihydroguanosine 5'-triphosphate <=> Precursor Z. Reaction R11372. No gene is listed for this step.
3) Precursor Z <=> Molybdopterin. Precursor Z + 2 Thiocarboxy-[sulfur-carrier protein] <=> Molybdopterin + 2 Sulfur-carrier protein (R09395, EC 2.8.1.12). Catalysed by molybdopterin synthase catalytic subunit: E2H98_01220.
4) Molybdopterin <=> Adenylated molybdopterin. ATP + Molybdopterin <=> Diphosphate + Adenylated molybdopterin (R09726, EC 2.7.7.75). Catalysed by molybdopterin adenylyltransferase: E2H98_15260; molybdopterin adenylyltransferase: E2H98_17645.
5) Adenylated molybdopterin <=> Molybdoenzyme molybdenum cofactor. Adenylated molybdopterin + Molybdate <=> Molybdoenzyme molybdenum cofactor + AMP + H2O (R09735, EC 2.10.1.1). Catalysed by molybdopterin molybdotransferase: E2H98_15250.

[Adenine ribonucleotide degradation, AMP => Urate (module M00958, partly present)]
1) AMP <=> IMP. Reaction R00181. No gene is listed for this step.
2) IMP <=> Inosine. IMP + H2O <=> Inosine + Orthophosphate (R01126, EC 3.1.3.5, 3.1.3.-). Catalysed by 5'-nucleotidase: E2H98_09560; 5'/3'-nucleotidase: surE (E2H98_03710); GMP/IMP 5'-nucleotidase: E2H98_07810.
3) From the substrate of step 1: AMP <=> Adenosine. AMP + H2O <=> Adenosine + Orthophosphate (R00183, EC 3.1.3.5). Catalysed by 5'-nucleotidase: E2H98_09560; 5'/3'-nucleotidase: surE.
4) Adenosine <=> Inosine. Adenosine + H2O <=> Inosine + Ammonia (R01560, EC 3.5.4.4). Catalysed by purine-nucleoside/S-methyl-5'-thioadenosine phosphorylase / adenosine deaminase: pgeF (E2H98_17415).
5) Inosine <=> Hypoxanthine. Inosine + Orthophosphate <=> Hypoxanthine + alpha-D-Ribose 1-phosphate (R01863, EC 2.4.2.1). Catalysed by purine-nucleoside/S-methyl-5'-thioadenosine phosphorylase / adenosine deaminase: pgeF.
6) Hypoxanthine <=> Xanthine. Reaction R01768 or R01769. No gene is listed for this step.
7) Xanthine <=> Urate. Reaction R02103 or R02107. No gene is listed for this step.

[Tyrosine biosynthesis, chorismate => HPP => tyrosine (module M00025, partly present)]
1) Chorismate <=> Prephenate (R01715, EC 5.4.99.5). Catalysed by chorismate mutase / prephenate dehydratase: aroF (E2H98_13440).
2) Prephenate <=> 3-(4-Hydroxyphenyl)pyruvate. Prephenate + NAD+ <=> 3-(4-Hydroxyphenyl)pyruvate + CO2 + NADH + H+ (R01728, EC 1.3.1.12). Catalysed by prephenate dehydrogenase: E2H98_08260.
3) 3-(4-Hydroxyphenyl)pyruvate <=> L-Tyrosine. Reaction R00734 (E2H98_17390, E2H98_00500, E2H98_16655, E2H98_17215), as in step 1 of module M00044.

[C1-unit interconversion, prokaryotes (module M00140, partly present)]
1) Tetrahydrofolate <=> 5,10-Methylenetetrahydrofolate. Reaction R00945 (E2H98_05330), as in step 1 of module M00346.
2) 5,10-Methylenetetrahydrofolate <=> 5,10-Methenyltetrahydrofolate. 5,10-Methylenetetrahydrofolate + NADP+ <=> 5,10-Methenyltetrahydrofolate + NADPH (R01220, EC 1.5.1.5). Catalysed by methylenetetrahydrofolate dehydrogenase (NADP+) / methenyltetrahydrofolate cyclohydrolase: folD (E2H98_04480).
3) 5,10-Methenyltetrahydrofolate <=> 10-Formyltetrahydrofolate. 5,10-Methenyltetrahydrofolate + H2O <=> 10-Formyltetrahydrofolate + H+ (R01655, EC 3.5.4.9). Catalysed by methylenetetrahydrofolate dehydrogenase (NADP+) / methenyltetrahydrofolate cyclohydrolase: folD.
4) 10-Formyltetrahydrofolate <=> Tetrahydrofolate. Reaction R00943. No gene is listed for this step.

[Isoleucine biosynthesis, pyruvate => 2-oxobutanoate (module M00535, partly present)]
1) Pyruvate <=> (R)-2-Methylmalate. Reaction R07399. No gene is listed for this step.
2) (R)-2-Methylmalate <=> 2-Methylmaleate. (R)-2-Methylmalate <=> 2-Methylmaleate + H2O (R03896, EC 4.2.1.35). Catalysed by 3-isopropylmalate/(R)-2-methylmalate dehydratase large subunit: leuC; 3-isopropylmalate/(R)-2-methylmalate dehydratase small subunit: leuD.
3) 2-Methylmaleate <=> D-erythro-3-Methylmalate. 2-Methylmaleate + H2O <=> D-erythro-3-Methylmalate (R03898, EC 4.2.1.35). Catalysed by 3-isopropylmalate/(R)-2-methylmalate dehydratase large subunit: leuC; 3-isopropylmalate/(R)-2-methylmalate dehydratase small subunit: leuD.
4) D-erythro-3-Methylmalate <=> 2-Oxobutanoate. 2-Oxobutanoate + CO2 + NADH + H+ <=> D-erythro-3-Methylmalate + NAD+ (R00994, EC 1.1.1.85). Catalysed by 3-isopropylmalate dehydrogenase: leuB.

[Thiamine salvage pathway, HMP/HET => TMP (module M00899, partly present)]
1) 5-(2-Hydroxyethyl)-4-methylthiazole <=> 4-Methyl-5-(2-phosphooxyethyl)thiazole. Reaction R04448. No gene is listed for this step.
2) New starting compound: 4-Amino-5-hydroxymethyl-2-methylpyrimidine <=> 4-Amino-2-methyl-5-(phosphooxymethyl)pyrimidine. ATP + 4-Amino-5-hydroxymethyl-2-methylpyrimidine <=> ADP + 4-Amino-2-methyl-5-(phosphooxymethyl)pyrimidine (R03471, EC 2.7.1.49). Catalysed by hydroxymethylpyrimidine/phosphomethylpyrimidine kinase: E2H98_05985.
3) 4-Amino-2-methyl-5-(phosphooxymethyl)pyrimidine <=> 4-Amino-5-hydroxymethyl-2-methylpyrimidine diphosphate. Reaction R04509 (E2H98_05985), as in step 7 of module M00895.
4) 4-Amino-5-hydroxymethyl-2-methylpyrimidine diphosphate + 4-Methyl-5-(2-phosphooxyethyl)thiazole <=> Thiamin monophosphate. 4-Amino-5-hydroxymethyl-2-methylpyrimidine diphosphate + 4-Methyl-5-(2-phosphooxyethyl)thiazole <=> Diphosphate + Thiamin monophosphate (R03223, EC 2.5.1.3). Catalysed by thiamine-phosphate pyrophosphorylase: E2H98_06000.

[C10-C20 isoprenoid biosynthesis, bacteria (module M00364, partly present)]
1) Dimethylallyl diphosphate + Isopentenyl diphosphate <=> Geranyl diphosphate. Dimethylallyl diphosphate + Isopentenyl diphosphate <=> Diphosphate + Geranyl diphosphate (R01658, EC 2.5.1.1). Catalysed by farnesyl diphosphate synthase: E2H98_05230.
2) Geranyl diphosphate + Isopentenyl diphosphate <=> trans,trans-Farnesyl diphosphate. Geranyl diphosphate + Isopentenyl diphosphate <=> Diphosphate + trans,trans-Farnesyl diphosphate (R02003, EC 2.5.1.10). Catalysed by farnesyl diphosphate synthase: E2H98_05230.
3) trans,trans-Farnesyl diphosphate + Isopentenyl diphosphate <=> Geranylgeranyl diphosphate. Reaction R02061. No gene is listed for this step.

[Guanine ribonucleotide degradation, GMP => Urate (module M00959, partly present)]
1) GMP <=> Guanosine. GMP + H2O <=> Guanosine + Orthophosphate (R01227, EC 3.1.3.5, 3.1.3.-). Catalysed by 5'-nucleotidase: E2H98_09560; 5'/3'-nucleotidase: surE; GMP/IMP 5'-nucleotidase: E2H98_07810.
2) Guanosine <=> Guanine. Guanosine + Orthophosphate <=> Guanine + alpha-D-Ribose 1-phosphate (R02147, EC 2.4.2.1). Catalysed by purine-nucleoside/S-methyl-5'-thioadenosine phosphorylase / adenosine deaminase: pgeF.
3) Guanine <=> Xanthine. Reaction R01676. No gene is listed for this step.
4) Xanthine <=> Urate. Reaction R02103 or R02107. No gene is listed for this step.

[UDP-GalNAcA biosynthesis, UDP-GlcNAc => UDP-GalNAcA (module M01036, partly present)]
1) UDP-N-acetyl-alpha-D-glucosamine <=> UDP-N-acetyl-2-amino-2-deoxy-D-glucuronate. UDP-N-acetyl-alpha-D-glucosamine + 2 NAD+ + H2O <=> UDP-N-acetyl-2-amino-2-deoxy-D-glucuronate + 2 NADH + 2 H+ (R00421, EC 1.1.1.136). Catalysed by UDP-N-acetyl-D-glucosamine/UDP-N-acetyl-D-galactosamine dehydrogenase: E2H98_17605.
2) UDP-N-acetyl-2-amino-2-deoxy-D-glucuronate <=> UDP-N-acetyl-D-galactosaminuronic acid. Reaction R08706. No gene is listed for this step.
3) From the substrate of step 1: UDP-N-acetyl-alpha-D-glucosamine <=> UDP-N-acetyl-D-galactosamine. Reaction R00418. No gene is listed for this step.
4) UDP-N-acetyl-D-galactosamine <=> UDP-N-acetyl-D-galactosaminuronic acid. UDP-N-acetyl-D-galactosamine + 2 NAD+ + H2O <=> UDP-N-acetyl-D-galactosaminuronic acid + 2 NADH + 2 H+ (R06894, EC 1.1.1.-). Catalysed by UDP-N-acetyl-D-glucosamine/UDP-N-acetyl-D-galactosamine dehydrogenase: E2H98_17605.

[Further reactions]
  3-Oxopropanoate <=> 3-Hydroxypropanoate. 3-Hydroxypropanoate + NADP+ <=> 3-Oxopropanoate + NADPH + H+ (R09289, EC 1.1.1.-). Catalysed by 3-hydroxypropanoate dehydrogenase: E2H98_03950; 3-hydroxy acid dehydrogenase / malonic semialdehyde reductase: E2H98_06875.
  3-Hydroxypropionyl-CoA <=> Propenoyl-CoA. 3-Hydroxypropionyl-CoA <=> Propenoyl-CoA + H2O (R03045, EC 4.2.1.17). Catalysed by 3-hydroxyacyl-CoA dehydrogenase / enoyl-CoA hydratase / 3-hydroxybutyryl-CoA epimerase: fadJ; 3-hydroxyacyl-CoA dehydrogenase / enoyl-CoA hydratase / 3-hydroxybutyryl-CoA epimerase / enoyl-CoA isomerase: fadB.
  Propenoyl-CoA <=> Propanoyl-CoA. Propanoyl-CoA + NADP+ <=> Propenoyl-CoA + NADPH + H+ (R00919, EC 1.3.1.-). Catalysed by acrylyl-CoA reductase (NADPH): E2H98_03805.
  L-erythro-3-Methylmalyl-CoA <=> 2-Methylfumaryl-CoA. L-erythro-3-Methylmalyl-CoA <=> 2-Methylfumaryl-CoA + H2O (R05076, EC 4.2.1.148). Catalysed by 2-methylfumaryl-CoA hydratase: E2H98_04135.
  7,9,12-Octaketide intermediate 3 <=> Octaketide bicyclic intermediate. 7,9,12-Octaketide intermediate 3 <=> Octaketide bicyclic intermediate + H2O (R09305, EC 4.-.-.-). Catalysed by cyclase: E2H98_04600.
  2-Hydroxymuconate semialdehyde <=> 2-Hydroxymuconate. 2-Hydroxymuconate semialdehyde + NAD+ + H2O <=> 2-Hydroxymuconate + NADH + H+ (R02762, EC 1.2.1.85). Catalysed by aminomuconate-semialdehyde/2-hydroxymuconate-6-semialdehyde dehydrogenase: E2H98_06030.
  2-Hydroxymuconate <=> gamma-Oxalocrotonate (R03966, EC 5.3.2.6). Catalysed by 4-oxalocrotonate tautomerase: E2H98_01325.
  2-Hydroxy-5-methyl-cis,cis-muconic semialdehyde <=> 2-Hydroxy-5-methyl-cis,cis-muconate. 2-Hydroxy-5-methyl-cis,cis-muconic semialdehyde + NAD+ + H2O <=> 2-Hydroxy-5-methyl-cis,cis-muconate + NADH + H+ (R05353, EC 1.2.1.85). Catalysed by aminomuconate-semialdehyde/2-hydroxymuconate-6-semialdehyde dehydrogenase: E2H98_06030.
  2-Hydroxy-5-methyl-cis,cis-muconate <=> 2-Oxo-5-methyl-cis-muconate (R05389, EC 5.3.2.6). Catalysed by 4-oxalocrotonate tautomerase: E2H98_01325.
  3-Oxo-OPC8-CoA <=> OPC6-CoA. OPC6-CoA + Acetyl-CoA <=> CoA + 3-Oxo-OPC8-CoA (R07891, EC 2.3.1.16). Catalysed by acetyl-CoA acyltransferase: fadA, fadI.
  3-Oxo-OPC6-CoA <=> OPC4-CoA. OPC4-CoA + Acetyl-CoA <=> CoA + 3-Oxo-OPC6-CoA (R07895, EC 2.3.1.16). Catalysed by acetyl-CoA acyltransferase: fadA, fadI.
  3-Oxo-OPC4-CoA <=> (+)-7-Isojasmonic acid CoA. (+)-7-Isojasmonic acid CoA + Acetyl-CoA <=> CoA + 3-Oxo-OPC4-CoA (R07899, EC 2.3.1.16). Catalysed by acetyl-CoA acyltransferase: fadA, fadI.
  Acetoacetyl-CoA <=> (R)-3-Hydroxybutanoyl-CoA. (R)-3-Hydroxybutanoyl-CoA + NADP+ <=> Acetoacetyl-CoA + NADPH + H+ (R01977, EC 1.1.1.36). Catalysed by acetoacetyl-CoA reductase: phbB (E2H98_03370).
  2-Oxoglutarate <=> L-Glutamate. L-Glutamate + NADP+ + H2O <=> 2-Oxoglutarate + Ammonia + NADPH + H+ (R00248, EC 1.4.1.13). Catalysed by glutamate synthase (NADPH) large chain: gltB (E2H98_16325); glutamate synthase (NADPH) small chain: E2H98_16330.
  5'-Methylthioadenosine <=> 5-Methylthio-D-ribose. 5'-Methylthioadenosine + H2O <=> Adenine + 5-Methylthio-D-ribose (R01401, EC 3.2.2.16). Catalysed by 5'-methylthioadenosine nucleosidase: E2H98_13720.
  5'-Methylthioadenosine <=> S-Methyl-5-thio-D-ribose 1-phosphate. 5'-Methylthioadenosine + Orthophosphate <=> Adenine + S-Methyl-5-thio-D-ribose 1-phosphate (R01402, EC 2.4.2.28). Catalysed by purine-nucleoside/S-methyl-5'-thioadenosine phosphorylase / adenosine deaminase: pgeF.
  Geranylgeranyl diphosphate <=> Prephytoene diphosphate. 2 Geranylgeranyl diphosphate <=> Diphosphate + Prephytoene diphosphate (R02065, EC 2.5.1.32). Catalysed by 15-cis-phytoene synthase: E2H98_17170.
  Prephytoene diphosphate <=> 15-cis-Phytoene. Prephytoene diphosphate <=> Diphosphate + 15-cis-Phytoene (R04218, EC 2.5.1.32). Catalysed by 15-cis-phytoene synthase: E2H98_17170.
  trans-Anhydromevalonate 5-phosphate <=> Isopentenyl phosphate. trans-Anhydromevalonate 5-phosphate <=> Isopentenyl phosphate + CO2 (R12895, EC 4.1.1.126). Catalysed by flavin prenyltransferase: E2H98_14580.
  (S)-2-Hydroxyglutarate <=> 2-Oxoglutarate. (S)-2-Hydroxyglutarate + Quinone <=> 2-Oxoglutarate + Hydroquinone (R12217, EC 1.1.5.13). Catalysed by (S)-2-hydroxyglutarate dehydrogenase: lhgO (E2H98_17320).
  Glutaryl-CoA <=> Crotonoyl-CoA. Glutaryl-CoA + Electron-transferring flavoprotein <=> Crotonoyl-CoA + Reduced electron-transferring flavoprotein + CO2 (R02488, EC 1.3.8.6). Catalysed by glutaryl-CoA dehydrogenase: E2H98_18085.
  1,4-Dihydroxy-2-naphthoyl-CoA <=> 1,4-Dihydroxy-2-naphthoate. 1,4-Dihydroxy-2-naphthoyl-CoA + H2O <=> 1,4-Dihydroxy-2-naphthoate + CoA (R07262, EC 3.1.2.28). Catalysed by 1,4-dihydroxy-2-naphthoyl-CoA hydrolase: E2H98_11930.
  L-Lysine <=> D-Lysine (R00460, EC 5.1.1.10). Catalysed by amino-acid racemase: E2H98_14220.
  L-2-Aminoadipate 6-semialdehyde <=> L-2-Aminoadipate (R13037). Catalysed by L-aminoadipate-semialdehyde dehydrogenase: E2H98_03015.
  2-Phosphoglycolate <=> Glycolate. 2-Phosphoglycolate + H2O <=> Glycolate + Orthophosphate (R01334, EC 3.1.3.18). Catalysed by phosphoglycolate phosphatase: E2H98_02550, E2H98_05130.
  Hydroxypyruvate <=> D-Glycerate. D-Glycerate + NADP+ <=> Hydroxypyruvate + NADPH + H+ (R01392, EC 1.1.1.79, 1.1.1.81). Catalysed by glyoxylate/hydroxypyruvate reductase: E2H98_17150.
  Demethylmenaquinol <=> Menaquinol. Demethylmenaquinol + S-Adenosyl-L-methionine <=> Menaquinol + S-Adenosyl-L-homocysteine (R09736, EC 2.1.1.163). Catalysed by demethylmenaquinone methyltransferase / 2-methoxy-6-polyprenyl-1,4-benzoquinol methylase: ubiE.
  Cob(II)yrinate a,c diamide <=> Adenosyl cobyrinate a,c diamide. 2 ATP + 2 Cob(II)yrinate a,c diamide + [Reduced NADPH---hemoprotein reductase] <=> 2 Triphosphate + 2 Adenosyl cobyrinate a,c diamide + [Oxidized NADPH---hemoprotein reductase] (R12184, EC 2.5.1.17). Catalysed by cob(I)alamin adenosyltransferase: cobO (E2H98_18525).
  5-Carboxy-2-pentenoyl-CoA <=> (3S)-3-Hydroxyadipyl-CoA. 5-Carboxy-2-pentenoyl-CoA + H2O <=> (3S)-3-Hydroxyadipyl-CoA (R06942, EC 4.2.1.17). Catalysed by 3-hydroxyacyl-CoA dehydrogenase / enoyl-CoA hydratase / 3-hydroxybutyryl-CoA epimerase: fadJ; 3-hydroxyacyl-CoA dehydrogenase / enoyl-CoA hydratase / 3-hydroxybutyryl-CoA epimerase / enoyl-CoA isomerase: fadB.
  (3S)-3-Hydroxyadipyl-CoA <=> 3-Oxoadipyl-CoA. (3S)-3-Hydroxyadipyl-CoA + NAD+ <=> 3-Oxoadipyl-CoA + NADH + H+ (R06941, EC 1.1.1.35). Catalysed by 3-hydroxyacyl-CoA dehydrogenase / enoyl-CoA hydratase / 3-hydroxybutyryl-CoA epimerase: fadJ; 3-hydroxyacyl-CoA dehydrogenase / enoyl-CoA hydratase / 3-hydroxybutyryl-CoA epimerase / enoyl-CoA isomerase: fadB.
  3-Oxoadipyl-CoA <=> Succinyl-CoA. Succinyl-CoA + Acetyl-CoA <=> CoA + 3-Oxoadipyl-CoA (R00829, EC 2.3.1.16). Catalysed by acetyl-CoA acyltransferase: fadA, fadI.
  Coproporphyrin III <=> Fe-coproporphyrin III. Fe-coproporphyrin III + 2 H+ <=> Coproporphyrin III + Fe2+ (R11329, EC 4.99.1.9). Catalysed by protoporphyrin/coproporphyrin ferrochelatase: E2H98_18655.
  Oxaloacetate <=> L-Aspartate. L-Aspartate + 2-Oxoglutarate <=> Oxaloacetate + L-Glutamate (R00355, EC 2.6.1.1). Catalysed by aspartate aminotransferase: E2H98_17390; aspartate aminotransferase: E2H98_00500.
  N-Acetyl-L-citrulline <=> L-Citrulline. N-Acetyl-L-citrulline + H2O <=> Acetate + L-Citrulline (R09107, EC 3.5.1.16). Catalysed by acetylornithine deacetylase: argE.
  Anthraniloyl-CoA <=> 2-Methylquinolin-4-ol. Anthraniloyl-CoA + 2 Malonyl-CoA <=> 2-Methylquinolin-4-ol + 3 CO2 + 3 CoA (R12049, EC 2.3.1.-). Catalysed by acyl carrier protein: E2H98_10555, E2H98_11730, E2H98_11735, acpP (E2H98_18045).
  Indoleglycerol phosphate <=> Indole. Indoleglycerol phosphate <=> Indole + D-Glyceraldehyde 3-phosphate (R02340, EC 4.2.1.20). Catalysed by tryptophan synthase alpha chain: trpA; tryptophan synthase beta chain: trpB.
  Acetate <=> Acetyl phosphate. ATP + Acetate <=> ADP + Acetyl phosphate (R00315, EC 2.7.2.1). Catalysed by acetate kinase: E2H98_00215.
  Acetate <=> Acetyl-CoA. ATP + Acetate + CoA <=> AMP + Diphosphate + Acetyl-CoA (R00235, EC 6.2.1.1). Catalysed by acetyl-CoA synthetase: E2H98_04125, acs (E2H98_16875).
  5,10-Methylenetetrahydrofolate <=> 5-Methyltetrahydrofolate. 5-Methyltetrahydrofolate + NAD+ <=> 5,10-Methylenetetrahydrofolate + NADH + H+ (R07168, EC 1.5.1.54). Catalysed by methylenetetrahydrofolate reductase (NADH): metF (E2H98_18550).
  Thiamin monophosphate <=> Thiamine. Thiamin monophosphate + H2O <=> Thiamine + Orthophosphate (R02135, EC 3.1.3.1, 3.1.3.100). Catalysed by alkaline phosphatase: E2H98_05945; ribosome biogenesis GTPase / thiamine phosphate phosphatase: rsgA (E2H98_12905).
  L-Tryptophan <=> Tryptamine. L-Tryptophan <=> Tryptamine + CO2 (R00685, EC 4.1.1.105, 4.1.1.28). Catalysed by aromatic-L-amino-acid/L-tryptophan decarboxylase: E2H98_07740.
  UDP-N-acetyl-alpha-D-glucosamine <=> UDP-2-acetamido-4-dehydro-2,6-dideoxyglucose. UDP-N-acetyl-alpha-D-glucosamine <=> UDP-2-acetamido-4-dehydro-2,6-dideoxyglucose + H2O (R10266, EC 4.2.1.135). Catalysed by UDP-N-acetylglucosamine 4,6-dehydratase: E2H98_17380.
  Starch <=> Maltodextrin. Starch + n H2O <=> (n+1) Maltodextrin (R11261, EC 3.2.1.68). Catalysed by isoamylase: glgX (E2H98_01665).
  (Gal)1 (GlcNAc)2 (S)1 <=> (Gal)1 (GlcNAc)1 (S)1. G13074 + H2O <=> G01391 + N-Acetyl-D-glucosamine (R07809, EC 3.2.1.52). Catalysed by hexosaminidase: E2H98_11280.
  (Gal)1 (GlcNAc)2 (S)2 <=> (Gal)1 (GlcNAc)1 (S)1. G13073 + H2O <=> G01391 + N-Acetyl-D-glucosamine 6-sulfate (R07810, EC 3.2.1.52). Catalysed by hexosaminidase: E2H98_11280.
  L-Cystathionine <=> L-Cysteine. L-Cystathionine + H2O <=> L-Cysteine + Ammonia + 2-Oxobutanoate (R01001, EC 4.4.1.1). Catalysed by cystathionine gamma-lyase: E2H98_02025.
  L-Tryptophan <=> 7-Chloro-L-tryptophan. L-Tryptophan + FADH2 + Cl- + Oxygen + H+ <=> 7-Chloro-L-tryptophan + FAD + 2 H2O (R09570, EC 1.14.19.9). Catalysed by tryptophan 7-halogenase: E2H98_01780, E2H98_18470, E2H98_18485.
  L-Tyrosine <=> Tyramine. L-Tyrosine <=> Tyramine + CO2 (R00736, EC 4.1.1.28). Catalysed by aromatic-L-amino-acid/L-tryptophan decarboxylase: E2H98_07740.
  Ammonia <=> L-Glutamine. ATP + L-Glutamate + Ammonia <=> ADP + Orthophosphate + L-Glutamine (R00253, EC 6.3.1.2). Catalysed by glutamine synthetase: E2H98_06300, E2H98_11905, E2H98_17480, E2H98_17490.
  (2R)-3-Sulfolactate <=> 3-Sulfopyruvate. (2R)-3-Sulfolactate + NAD+ <=> 3-Sulfopyruvate + NADH + H+ (R07136, EC 1.1.1.37). Catalysed by malate dehydrogenase: E2H98_06945.
  Sedoheptulose 7-phosphate <=> D-glycero-beta-D-manno-Heptose 7-phosphate (R05645, EC 5.3.1.28). Catalysed by D-sedoheptulose 7-phosphate isomerase: E2H98_06150, E2H98_17310.
